Butanoate metabolism in Salinispira pacifica
Subsystem of KBase model GCF_000507245.1, a genome-scale metabolic model of Salinispira pacifica. It holds 4 reactions and 12 genes.
The model file names no subsystems; reactions are grouped by the subsystem or pathway that their identifiers have in BiGG, VMH, KEGG or MetaCyc, so a group may be only a fragment of its pathway.

reaction | equation | compartment | EC | gene rule | PMID
rxn02527 | NADH + H+ + Butanal <=> NAD + n-Butanol | cytosol | 1.1.1.- | L21SP2_RS13670 | -
Acetoacetate:CoA ligase (AMP-forming) | ATP + CoA + Acetoacetate => PPi + AMP + H+ + Acetoacetyl-CoA | cytosol | 6.2.1.16 | L21SP2_RS11035 and L21SP2_RS13165 and L21SP2_RS11225 and L21SP2_RS07135 and L21SP2_RS11640 and L21SP2_RS15725 and L21SP2_RS14225 and L21SP2_RS07140 | -
butanoyl-CoA:phosphate butanoyltransferase | Phosphate + Butyryl-CoA <=> CoA + Butanoylphosphate | cytosol | 2.3.1.19 | L21SP2_RS04455 | -
ATP:butanoate 1-phosphotransferase | ATP + Butyrate <=> ADP + Butanoylphosphate | cytosol | 2.7.2.7 | L21SP2_RS01970 and L21SP2_RS04450 | -